One subsystem of Model Exported from COBRA Toolbox (Porthmeus/MeMoMe), a genome-scale metabolic model of an organism or community that the file does not name: 8 reactions.

- 3 H2O + GTP -> PPi + Formate + 2 H+ + 2,5-Diamino-6-(5'-phosphoribosylamino)-4-pyrimidineone in the cytosol. GTP 7,8-8,9-dihydrolase (pyrophosphate-forming) (EC 3.5.4.25), no gene assigned.
- H2O + H+ + 2,5-Diamino-6-(5'-phosphoribosylamino)-4-pyrimidineone -> NH3 + 5-Amino-6--5-phosphoribosylaminouracil in the cytosol. 2,5-Diamino-6-hydroxy-4-(5-phosphoribosylamino)-pyrimidine (EC 3.5.4.26), no gene assigned.
- D-Ribulose5-phosphate -> Formate + H+ + 3-4-dihydroxy-2-butanone4-phosphate in the cytosol. 3,4-Dihydroxy-2-butanone 4-phosphate synthase (EC 4.1.99.12), no gene assigned.
- 4--1-D-Ribitylamino-5-aminouracil + 3-4-dihydroxy-2-butanone4-phosphate <-> 2 H2O + Phosphate + H+ + 6-7-Dimethyl-8--1-D-ribityllumazine in the cytosol. 6,7-Dimethyl-8-(1-D-ribityl)lumazine:6,7-dimethyl-8-(1-D-ribityl) (EC 2.5.1.78), no gene assigned.
- H+ + 2 6-7-Dimethyl-8--1-D-ribityllumazine -> Riboflavin + 4--1-D-Ribitylamino-5-aminouracil in the cytosol. 6,7-Dimethyl-8-(1-D-ribityl)lumazine:6,7-dimethyl-8-(1-D-ribityl) (EC 2.5.1.9), no gene assigned.
- ATP + Riboflavin <-> ADP + FMN + H+ in the cytosol. ATP:riboflavin 5'-phosphotransferase (EC 2.7.1.26), no gene assigned.
- ATP + FMN + H+ -> PPi + FAD in the cytosol. ATP:FMN adenylyltransferase (EC 2.7.7.2), no gene assigned.
- NADPH + FMN + 2 H+ -> NADP + FMNH2 in the cytosol. FMNH2:NADP+ oxidoreductase (EC 1.5.1.-, 1.5.1.29, 1.5.1.38), no gene assigned.

Subsystem: (41) Vitamin B2- flavin biosynthesis III (fungi)